Ubiquinone and other terpenoid-quinone biosynthesis in an organism or community that the file does not name
Subsystem of Neuro SBML fbc format (chaplenf/microBiome-v2.1), a genome-scale metabolic model of an organism or community that the file does not name. It holds 17 reactions and 14 genes.
The model file names no subsystems; reactions are grouped by the subsystem or pathway that their identifiers have in BiGG, VMH, KEGG or MetaCyc, so a group may be only a fragment of its pathway.

reaction | equation | compartment | EC | gene rule | PMID
rxn06831: s-adenosylmethione:2-demethylmenaquinol methyltransferase | S-Adenosyl-L-methionine + H+ + 2dmmq7 → S-Adenosyl-homocysteine + mql7 | cytosol | 2.1.1.163 | peg__SBML_DOT__1102 [peg_._1102] | -
rxn03395: 2-octaprenyl-6-hydroxyphenol methylase | S-Adenosyl-L-methionine + 2-Octaprenyl-6-hydroxyphenol ⇌ S-Adenosyl-homocysteine + H+ + 2-Octaprenyl-6-methoxyphenol | cytosol | 2.1.1.222 | peg__SBML_DOT__2435 [peg_._2435] | -
rxn11946: 3-demethylubiquinone-9 3-o-methyltransferase | S-Adenosyl-L-methionine + 2-Octaprenyl-3-methyl-5-hydroxy-6-methoxy-1,4-benzoquinone ⇌ S-Adenosyl-homocysteine + Ubiquinone-8 | cytosol | 2.1.1.64 | peg__SBML_DOT__2435 [peg_._2435] | -
rxn03396 | NADPH + O2 + 2-Octaprenyl-6-methoxyphenol → H2O + NADP + H+ + 2-Octaprenyl-6-methoxy-1,4-benzoquinone | cytosol | 1.14.13.- | peg__SBML_DOT__846 [peg_._846] | -
rxn03397 | S-Adenosyl-L-methionine + 2-Octaprenyl-6-methoxy-1,4-benzoquinone → S-Adenosyl-homocysteine + H+ + 2-Octaprenyl-3-methyl-6-methoxy-1,4-benzoquinone | cytosol | 2.1.1.201 | peg__SBML_DOT__1102 [peg_._1102] | -
rxn04139: 2-Octaprenyl-3-methyl-6-methoxy-1,4-benzoquinone ,NADPH2:oxygen | NADPH + O2 + 2-Octaprenyl-3-methyl-6-methoxy-1,4-benzoquinone → H2O + NADP + 2-Octaprenyl-3-methyl-5-hydroxy-6-methoxy-1,4-benzoquinone | cytosol | 1.14.13.- | peg__SBML_DOT__1452 [peg_._1452] or peg__SBML_DOT__1602 [peg_._1602] | -
rxn02832: O-succinylbenzoate-CoA synthase | SHCHC → H2O + Succinylbenzoate | cytosol | 4.2.1.113 | - | -
rxn02831: O-Succinylbenzoate:CoA ligase (AMP-forming) | ATP + CoA + H+ + Succinylbenzoate → PPi + AMP + Succinylbenzoyl-CoA | cytosol | 6.2.1.26 | - | -
rxn05024 | H+ + Succinylbenzoyl-CoA → H2O + 1,4-Dihydroxy-2-naphthoyl-CoA | cytosol | 4.1.3.36 | - | -
rxn05023 | H2O + 1,4-Dihydroxy-2-naphthoyl-CoA → CoA + H+ + 1-4-Dihydroxy-2-naphthoate | cytosol | 3.1.2.28 | - | -
rxn01258: Chorismate hydroxymutase | Chorismate ⇌ Isochorismate | cytosol | 5.4.4.2, 5.4.99.6 | - | -
rxn00527: L-Tyrosine:2-oxoglutarate aminotransferase | 2-Oxoglutarate + L-Tyrosine ⇌ L-Glutamate + p-hydroxyphenylpyruvate | cytosol | 2.6.1.1, 2.6.1.5, 2.6.1.57 | (peg__SBML_DOT__322 [peg_._322] and peg__SBML_DOT__627 [peg_._627]) or peg__SBML_DOT__759 [peg_._759] | -
rxn04674 | S-Adenosyl-L-methionine + Demethylphylloquinone → S-Adenosyl-homocysteine + H+ + Vitamin K1 | cytosol | 2.1.1.163 | peg__SBML_DOT__1102 [peg_._1102] | -
rxn00966: chorismate pyruvate-lyase (4-hydroxybenzoate-forming) | Chorismate → Pyruvate + 4-Hydroxybenzoate | cytosol | 4.1.3.40 | peg__SBML_DOT__1760 [peg_._1760] | -
rxn03893: Hydroxybenzoate octaprenyltransferase | 4-Hydroxybenzoate + Farnesylfarnesylgeraniol → PPi + 3-Octaprenyl-4-hydroxybenzoate | cytosol | 2.5.1.-, 2.5.1.39 | peg__SBML_DOT__1761 [peg_._1761] | -
rxn03393: Octaprenyl-hydroxybenzoate decarboxylase | H+ + 3-Octaprenyl-4-hydroxybenzoate → CO2 + 2-Octaprenylphenol | cytosol | 4.1.1.- | peg__SBML_DOT__1762 [peg_._1762] or peg__SBML_DOT__58 [peg_._58] | -
rxn03394 | NADPH + O2 + H+ + 2-Octaprenylphenol → H2O + NADP + 2-Octaprenyl-6-hydroxyphenol | cytosol | 1.14.13.- | peg__SBML_DOT__1790 [peg_._1790] or peg__SBML_DOT__91 [peg_._91] | -

Genes: peg__SBML_DOT__846, peg__SBML_DOT__1102, peg__SBML_DOT__2435, peg__SBML_DOT__322, peg__SBML_DOT__627, peg__SBML_DOT__759, peg__SBML_DOT__1761, peg__SBML_DOT__1762, peg__SBML_DOT__58, peg__SBML_DOT__1452, peg__SBML_DOT__1602, peg__SBML_DOT__1790, peg__SBML_DOT__91, peg__SBML_DOT__1760